A KEGG organism pathway
Organism: Mycobacterium tuberculosis Erdman = ATCC 35801 (Prokaryotes > Bacteria > Actinomycetota > Mycobacterium)
Derived from the reference map by orthology, which does not show that the pathway is active here.

## Reaction sequence 1 (genes listed for only part of it)
(1) Chorismate <=> Isochorismate (R01717, EC 5.4.4.2). Catalysed by isochorismate synthase: entC (ERDMAN_3528).
(2) Isochorismate => 2-Succinyl-5-enolpyruvyl-6-hydroxy-3-cyclohexene-1-carboxylate. Isochorismate + 2-Oxoglutarate <=> 2-Succinyl-5-enolpyruvyl-6-hydroxy-3-cyclohexene-1-carboxylate + CO2 (R08165, EC 2.2.1.9). Catalysed by 2-succinyl-5-enolpyruvyl-6-hydroxy-3-cyclohexene-1-carboxylate synthase: menD (ERDMAN_0608).
(3) 2-Succinyl-5-enolpyruvyl-6-hydroxy-3-cyclohexene-1-carboxylate => (1R,6R)-6-Hydroxy-2-succinylcyclohexa-2,4-diene-1-carboxylate. Reaction R08166. No gene is listed for this step.
(4) (1R,6R)-6-Hydroxy-2-succinylcyclohexa-2,4-diene-1-carboxylate => 2-Succinylbenzoate. 2-Succinylbenzoate + H2O <=> (1R,6R)-6-Hydroxy-2-succinylcyclohexa-2,4-diene-1-carboxylate (R04031, EC 4.2.1.113). Catalysed by o-succinylbenzoate synthase: menC (ERDMAN_0606).
(5) 2-Succinylbenzoate => 2-Succinylbenzoyl-CoA. ATP + 2-Succinylbenzoate + CoA <=> AMP + Diphosphate + 2-Succinylbenzoyl-CoA (R04030, EC 6.2.1.26). Catalysed by o-succinylbenzoate---CoA ligase: menE (ERDMAN_0594).
(6) 2-Succinylbenzoyl-CoA <=> 1,4-Dihydroxy-2-naphthoyl-CoA. 2-Succinylbenzoyl-CoA <=> 1,4-Dihydroxy-2-naphthoyl-CoA + H2O (R07263, EC 4.1.3.36). Catalysed by naphthoate synthase: menB (ERDMAN_0600).
(7) 1,4-Dihydroxy-2-naphthoyl-CoA => 1,4-Dihydroxy-2-naphthoate. 1,4-Dihydroxy-2-naphthoyl-CoA + H2O <=> 1,4-Dihydroxy-2-naphthoate + CoA (R07262, EC 3.1.2.28). Catalysed by 1,4-dihydroxy-2-naphthoyl-CoA hydrolase: ERDMAN_2036.
(8) 1,4-Dihydroxy-2-naphthoate + all-trans-Polyprenyl diphosphate => Demethylmenaquinol. all-trans-Polyprenyl diphosphate + 1,4-Dihydroxy-2-naphthoate <=> Demethylmenaquinol + Diphosphate + CO2 (R10757, EC 2.5.1.74). Catalysed by 1,4-dihydroxy-2-naphthoate polyprenyltransferase: menA (ERDMAN_0586).
(9) Demethylmenaquinol => Menaquinol. Demethylmenaquinol + S-Adenosyl-L-methionine <=> Menaquinol + S-Adenosyl-L-homocysteine (R09736, EC 2.1.1.163). Catalysed by demethylmenaquinone methyltransferase / 2-methoxy-6-polyprenyl-1,4-benzoquinol methylase: ubiE (ERDMAN_0611).

## Further reactions
2-Methoxy-6-all-trans-polyprenyl-1,4-benzoquinol => 5-Methoxy-2-methyl-3-(all-trans-polyprenyl)benzene-1,4-diol. S-Adenosyl-L-methionine + 2-Methoxy-6-all-trans-polyprenyl-1,4-benzoquinol <=> S-Adenosyl-L-homocysteine + 5-Methoxy-2-methyl-3-(all-trans-polyprenyl)benzene-1,4-diol (R09737, EC 2.1.1.201). Catalysed by demethylmenaquinone methyltransferase / 2-methoxy-6-polyprenyl-1,4-benzoquinol methylase: ubiE.
2-Polyprenyl-6-methoxy-1,4-benzoquinone + S-Adenosyl-L-methionine <=> 2-Polyprenyl-3-methyl-6-methoxy-1,4-benzoquinone + S-Adenosyl-L-homocysteine (R08774). Catalysed by demethylmenaquinone methyltransferase / 2-methoxy-6-polyprenyl-1,4-benzoquinol methylase: ubiE.

## Compounds on the reference map, across all species
L-Tyrosine; 4-Hydroxybenzoate; p-Coumaroyl-CoA; Chorismate; Geranyl diphosphate; Geranylgeranyl diphosphate; Ubiquinol; trans-Cinnamate; Homogentisate; 4-Coumarate; Menaquinone; Isochorismate; 3-(4-Hydroxyphenyl)pyruvate; Phylloquinone; alpha-Tocopherol; gamma-Tocopherol; 2-Succinylbenzoate; 4-Hydroxybenzoyl-CoA; 2-Succinylbenzoyl-CoA; Phylloquinol; 1,4-Dihydroxy-2-naphthoate; (R)-3-(4-Hydroxyphenyl)lactate; 4-(beta-D-Glucosyloxy)benzoate; all-trans-Nonaprenyl diphosphate; Phytyl diphosphate; 2-Polyprenylphenol; (1R,6R)-6-Hydroxy-2-succinylcyclohexa-2,4-diene-1-carboxylate; Menaquinol; all-trans-Polyprenyl diphosphate; 4-Hydroxy-3-polyprenylbenzoate; Vitamin K1 epoxide; Spirodilactone; Geranylhydroquinone; 2-Phytyl-1,4-naphthoquinone; delta-Tocopherol; beta-Tocopherol; alpha-Tocotrienol; beta-Tocotrienol; gamma-Tocotrienol; delta-Tocotrienol; 1,4-Dihydroxy-2-naphthoyl-CoA; 2-Methyl-6-phytylquinol; 2,3-Dimethyl-5-phytylquinol; 2-Succinyl-5-enolpyruvyl-6-hydroxy-3-cyclohexene-1-carboxylate; Plastoquinol-9; Futalosine; Dehypoxanthine futalosine; Cyclic dehypoxanthine futalosine; 1,4-Dihydroxy-6-naphthoate; Shikonin; 2-Polyprenyl-6-hydroxyphenol; 2-Polyprenyl-6-methoxyphenol; 3,4-Dihydroxy-5-polyprenylbenzoate; 3-Methoxy-4-hydroxy-5-polyprenylbenzoate; 2-Methyl-6-solanyl-1,4-benzoquinol; Geranyl-hydroxybenzoate; 3''-Hydroxy-geranylhydroquinone; Deoxyshikonin; Dihydroechinofuran; Dihydroshikonofuran; Demethylmenaquinol; 2-Methoxy-6-all-trans-polyprenyl-1,4-benzoquinol; 5-Methoxy-2-methyl-3-(all-trans-polyprenyl)benzene-1,4-diol; 2,3-Epoxymenaquinone; 6-Geranylgeranyl-2-methylbenzene-1,4-diol; 6-Geranylgeranyl-2,3-dimethylbenzene-1,4-diol; 3-[(1-Carboxyvinyl)oxy]benzoate; 6-Amino-6-deoxyfutalosine; Demethylphylloquinol; 3-Demethylubiquinol; 2-Carboxy-1,4-naphthoquinone

The pathway described above: Ubiquinone and other terpenoid-quinone biosynthesis - Mycobacterium tuberculosis Erdman = ATCC 35801
KEGG pathway mtn00130
Class: Metabolism > Metabolism of cofactors and vitamins

Ubiquinone (UQ), also called coenzyme Q, and plastoquinone (PQ) are electron carriers in oxidative phosphorylation and photosynthesis, respectively. The quinoid nucleus of ubiquinone is derived from the shikimate pathway; 4-hydroxybenzoate is directly formed from chorismate in bacteria, while it can be formed from either chorismate or tyrosine in yeast. The following biosynthesis of terpenoid moiety involves reactions of prenylation, decarboxylation, and three hydroxylations alternating with three methylations. The order of these reactions are somewhat different between bacteria and yeast. Phylloquinone (vitamin K1), menaquinone (vitamin K2), and tocopherol (vitamin E) are fat-soluble vitamins. Phylloquinone is a compound present in all photosynthetic plants serving as a cofactor for photosystem I-mediated electron transport. Menaquinone is an obligatory component of the electron-transfer pathway in bacteria.

## Related pathways
Oxidative phosphorylation; Phenylalanine, tyrosine and tryptophan biosynthesis; Terpenoid backbone biosynthesis
